# Phenylalanine, tyrosine and tryptophan biosynthesis - Burkholderia thailandensis E264
KEGG pathway bte00400
Organism: Burkholderia thailandensis E264 (Prokaryotes > Bacteria > Betaproteobacteria > Burkholderia)
Genes are placed on KEGG's reference pathway by orthology. The organism may not use every step.
Class: Metabolism > Amino acid metabolism

Shikimate pathway, phosphoenolpyruvate + erythrose-4P => chorismate (module M00022, complete in this genome):
(1) Phosphoenolpyruvate + D-Erythrose 4-phosphate => 2-Dehydro-3-deoxy-D-arabino-heptonate 7-phosphate. Phosphoenolpyruvate + D-Erythrose 4-phosphate + H2O <=> 2-Dehydro-3-deoxy-D-arabino-heptonate 7-phosphate + Orthophosphate (R01826, EC 2.5.1.54). Catalysed by 3-deoxy-7-phosphoheptulonate synthase: BTH_I1295, BTH_II1124.
(2) 2-Dehydro-3-deoxy-D-arabino-heptonate 7-phosphate => 3-Dehydroquinate. 2-Dehydro-3-deoxy-D-arabino-heptonate 7-phosphate <=> 3-Dehydroquinate + Orthophosphate (R03083, EC 4.2.3.4). Catalysed by 3-dehydroquinate synthase: aroB (BTH_I3023).
(3) 3-Dehydroquinate <=> 3-Dehydroshikimate. 3-Dehydroquinate <=> 3-Dehydroshikimate + H2O (R03084, EC 4.2.1.10). Catalysed by 3-dehydroquinate dehydratase II: BTH_I1164, BTH_II2058.
(4) 3-Dehydroshikimate <=> Shikimate. Shikimate + NADP+ <=> 3-Dehydroshikimate + NADPH + H+ (R02413, EC 1.1.1.25). Catalysed by shikimate dehydrogenase: aroE (BTH_I1171).
(5) Shikimate => Shikimate 3-phosphate. ATP + Shikimate <=> ADP + Shikimate 3-phosphate (R02412, EC 2.7.1.71). Catalysed by shikimate kinase: aroK (BTH_I3024).
(6) Shikimate 3-phosphate <=> 5-O-(1-Carboxyvinyl)-3-phosphoshikimate. Phosphoenolpyruvate + Shikimate 3-phosphate <=> Orthophosphate + 5-O-(1-Carboxyvinyl)-3-phosphoshikimate (R03460, EC 2.5.1.19). Catalysed by 3-phosphoshikimate 1-carboxyvinyltransferase: BTH_I1636.
(7) 5-O-(1-Carboxyvinyl)-3-phosphoshikimate => Chorismate. 5-O-(1-Carboxyvinyl)-3-phosphoshikimate <=> Chorismate + Orthophosphate (R01714, EC 4.2.3.5). Catalysed by chorismate synthase: aroC (BTH_I2614).

Tryptophan biosynthesis, chorismate => tryptophan (module M00023, complete in this genome):
(1) Chorismate => Anthranilate. Chorismate + Ammonia <=> Anthranilate + Pyruvate + H2O (R00985, EC 4.1.3.27). Catalysed by anthranilate synthase component I: trpE (BTH_I2909); anthranilate synthase component II: BTH_I2910. Alternatively: Chorismate + L-Glutamine <=> Anthranilate + Pyruvate + L-Glutamate (R00986, EC 4.1.3.27). Catalysed by anthranilate synthase component I: trpE; anthranilate synthase component II: BTH_I2910.
(2) Anthranilate <=> N-(5-Phospho-D-ribosyl)anthranilate. N-(5-Phospho-D-ribosyl)anthranilate + Diphosphate <=> Anthranilate + 5-Phospho-alpha-D-ribose 1-diphosphate (R01073, EC 2.4.2.18). Catalysed by anthranilate phosphoribosyltransferase: trpD (BTH_I2911).
(3) N-(5-Phospho-D-ribosyl)anthranilate <=> 1-(2-Carboxyphenylamino)-1-deoxy-D-ribulose 5-phosphate (R03509, EC 5.3.1.24). Catalysed by phosphoribosylanthranilate isomerase: BTH_II0678.
(4) 1-(2-Carboxyphenylamino)-1-deoxy-D-ribulose 5-phosphate <=> Indoleglycerol phosphate. 1-(2-Carboxyphenylamino)-1-deoxy-D-ribulose 5-phosphate <=> Indoleglycerol phosphate + CO2 + H2O (R03508, EC 4.1.1.48). Catalysed by indole-3-glycerol phosphate synthase: trpC (BTH_I2912).
(5) Indoleglycerol phosphate <=> L-Tryptophan. L-Serine + Indoleglycerol phosphate <=> L-Tryptophan + D-Glyceraldehyde 3-phosphate + H2O (R02722, EC 4.2.1.20). Catalysed by tryptophan synthase alpha chain: trpA (BTH_II0681); tryptophan synthase beta chain: trpB (BTH_II0679).

Phenylalanine biosynthesis, chorismate => phenylpyruvate => phenylalanine (module M00024, complete in this genome):
(1) Chorismate <=> Prephenate (R01715, EC 5.4.99.5). Catalysed by chorismate mutase: BTH_I1596; chorismate mutase / prephenate dehydratase: BTH_I1635.
(2) Prephenate => Phenylpyruvate. Prephenate <=> Phenylpyruvate + H2O + CO2 (R01373, EC 4.2.1.51, 4.2.1.91). Catalysed by cyclohexadienyl dehydratase: BTH_I3305; chorismate mutase / prephenate dehydratase: BTH_I1635.
(3) Phenylpyruvate <=> L-Phenylalanine. L-Phenylalanine + 2-Oxoglutarate <=> Phenylpyruvate + L-Glutamate (R00694, EC 2.6.1.57, 2.6.1.9). Catalysed by histidinol-phosphate aminotransferase: hisC-1 (BTH_I0471), hisC-2 (BTH_I2992); aromatic-amino-acid transaminase: BTH_II1593, BTH_II2037, BTH_II2280.

Further reactions:
3-(4-Hydroxyphenyl)pyruvate <=> L-Tyrosine. L-Tyrosine + 2-Oxoglutarate <=> 3-(4-Hydroxyphenyl)pyruvate + L-Glutamate (R00734, EC 2.6.1.57, 2.6.1.9). Catalysed by histidinol-phosphate aminotransferase: hisC-1, hisC-2; aromatic-amino-acid transaminase: BTH_II1593, BTH_II2037, BTH_II2280.
Prephenate => L-Arogenate. Oxaloacetate + L-Arogenate <=> L-Aspartate + Prephenate (R01731, EC 2.6.1.57). Catalysed by aromatic-amino-acid transaminase: BTH_II1593, BTH_II2037, BTH_II2280.
L-Arogenate => L-Phenylalanine. L-Arogenate <=> L-Phenylalanine + H2O + CO2 (R00691, EC 4.2.1.51, 4.2.1.91). Catalysed by cyclohexadienyl dehydratase: BTH_I3305; chorismate mutase / prephenate dehydratase: BTH_I1635.
3-Dehydroshikimate => 3,4-Dihydroxybenzoate. 3-Dehydroshikimate <=> 3,4-Dihydroxybenzoate + H2O (R01627, EC 4.2.1.118). Catalysed by 3-dehydroshikimate dehydratase: BTH_II2059.
Shikimate <=> 3-Dehydroshikimate. Shikimate + NAD+ <=> 3-Dehydroshikimate + NADH + H+ (R06847, EC 1.1.1.24). Catalysed by quinate/shikimate dehydrogenase (NAD+): BTH_II2057.
Indoleglycerol phosphate <=> Indole. Indoleglycerol phosphate <=> Indole + D-Glyceraldehyde 3-phosphate (R02340, EC 4.2.1.20). Catalysed by tryptophan synthase alpha chain: trpA; tryptophan synthase beta chain: trpB.
Indole => L-Tryptophan. L-Serine + Indole <=> L-Tryptophan + H2O (R00674, EC 4.2.1.20). Catalysed by tryptophan synthase alpha chain: trpA; tryptophan synthase beta chain: trpB.
L-Phenylalanine => L-Tyrosine. Tetrahydrobiopterin + L-Phenylalanine + Oxygen <=> Dihydrobiopterin + L-Tyrosine + H2O (R01795, EC 1.14.16.1). Catalysed by phenylalanine-4-hydroxylase: phhA (BTH_I3337).
Quinate <=> 3-Dehydroquinate. Quinate + NAD+ <=> 3-Dehydroquinate + NADH + H+ (R01872, EC 1.1.1.24). Catalysed by quinate/shikimate dehydrogenase (NAD+): BTH_II2057.

Modules complete in this genome:
Shikimate pathway, phosphoenolpyruvate + erythrose-4P => chorismate (M00022)
Tryptophan biosynthesis, chorismate => tryptophan (M00023)
Phenylalanine biosynthesis, chorismate => phenylpyruvate => phenylalanine (M00024)
